Fatty acid oxidation in Psychrobacter cryohalolentis
Subsystem of Psychrobacter_cryohalolentis_S24_bc20_testmultiplegenomes (TheMEMOLab/SalmonMicrobialGenomeAtlas_SMGA), a genome-scale metabolic model of Psychrobacter cryohalolentis. It holds 14 reactions and 11 genes.

1. acetyl-CoA C-acyltransferase (butanoyl-CoA) (r) (ACACT2r), EC 2.3.1.16, 2.3.1.9
   Acetyl-CoA + Butanoyl-CoA <=> 3-Oxohexanoyl-CoA + CoA  (cytosol)
   Genes: (Psychrobacter_cryohalolentis_S24_bc20__testmultiplegenomes.RAST.CDS.304 or Psychrobacter_cryohalolentis_S24_bc20__testmultiplegenomes.RAST.CDS.1682 or Psychrobacter_cryohalolentis_S24_bc20__testmultiplegenomes.RAST.CDS.2411 or Psychrobacter_cryohalolentis_S24_bc20__testmultiplegenomes.RAST.CDS.1185) or (Psychrobacter_cryohalolentis_S24_bc20__testmultiplegenomes.RAST.CDS.1682 or Psychrobacter_cryohalolentis_S24_bc20__testmultiplegenomes.RAST.CDS.1389 or Psychrobacter_cryohalolentis_S24_bc20__testmultiplegenomes.RAST.CDS.304 or Psychrobacter_cryohalolentis_S24_bc20__testmultiplegenomes.RAST.CDS.1041)

2. acetyl-CoA C-acyltransferase (hexanoyl-CoA) (r) (ACACT3r), EC 2.3.1.9
   Acetyl-CoA + Hexanoyl-CoA (n-C6:0CoA) <=> 3-Oxooctanoyl-CoA + CoA  (cytosol)
   Genes: Psychrobacter_cryohalolentis_S24_bc20__testmultiplegenomes.RAST.CDS.1185 or Psychrobacter_cryohalolentis_S24_bc20__testmultiplegenomes.RAST.CDS.2411 or Psychrobacter_cryohalolentis_S24_bc20__testmultiplegenomes.RAST.CDS.1682 or Psychrobacter_cryohalolentis_S24_bc20__testmultiplegenomes.RAST.CDS.304

3. acetyl-CoA C-acyltransferase (octanoyl-CoA) (r) (ACACT4r), EC 2.3.1.16, 2.3.1.9
   Acetyl-CoA + Octanoyl-CoA (n-C8:0CoA) <=> 3-Oxodecanoyl-CoA + CoA  (cytosol)
   Genes: (Psychrobacter_cryohalolentis_S24_bc20__testmultiplegenomes.RAST.CDS.2411 or Psychrobacter_cryohalolentis_S24_bc20__testmultiplegenomes.RAST.CDS.1185 or Psychrobacter_cryohalolentis_S24_bc20__testmultiplegenomes.RAST.CDS.304 or Psychrobacter_cryohalolentis_S24_bc20__testmultiplegenomes.RAST.CDS.1682) or (Psychrobacter_cryohalolentis_S24_bc20__testmultiplegenomes.RAST.CDS.2411 or Psychrobacter_cryohalolentis_S24_bc20__testmultiplegenomes.RAST.CDS.1185 or Psychrobacter_cryohalolentis_S24_bc20__testmultiplegenomes.RAST.CDS.304 or Psychrobacter_cryohalolentis_S24_bc20__testmultiplegenomes.RAST.CDS.1682)

4. acetyl-CoA C-acyltransferase (decanoyl-CoA) (r) (ACACT5r), EC 2.3.1.9
   Acetyl-CoA + Decanoyl-CoA (n-C10:0CoA) <=> 3-Oxododecanoyl-CoA + CoA  (cytosol)
   Genes: (Psychrobacter_cryohalolentis_S24_bc20__testmultiplegenomes.RAST.CDS.1682 or Psychrobacter_cryohalolentis_S24_bc20__testmultiplegenomes.RAST.CDS.304 or Psychrobacter_cryohalolentis_S24_bc20__testmultiplegenomes.RAST.CDS.1185 or Psychrobacter_cryohalolentis_S24_bc20__testmultiplegenomes.RAST.CDS.2411) or (Psychrobacter_cryohalolentis_S24_bc20__testmultiplegenomes.RAST.CDS.1682 or Psychrobacter_cryohalolentis_S24_bc20__testmultiplegenomes.RAST.CDS.304 or Psychrobacter_cryohalolentis_S24_bc20__testmultiplegenomes.RAST.CDS.1185 or Psychrobacter_cryohalolentis_S24_bc20__testmultiplegenomes.RAST.CDS.2411)

5. acetyl-CoA C-acyltransferase (dodecanoyl-CoA) (r) (ACACT6r), EC 2.3.1.16, 2.3.1.9
   Acetyl-CoA + Dodecanoyl-CoA (n-C12:0CoA) <=> 3-Oxotetradecanoyl-CoA + CoA  (cytosol)
   Genes: (Psychrobacter_cryohalolentis_S24_bc20__testmultiplegenomes.RAST.CDS.1185 or Psychrobacter_cryohalolentis_S24_bc20__testmultiplegenomes.RAST.CDS.2411 or Psychrobacter_cryohalolentis_S24_bc20__testmultiplegenomes.RAST.CDS.1682 or Psychrobacter_cryohalolentis_S24_bc20__testmultiplegenomes.RAST.CDS.304) or (Psychrobacter_cryohalolentis_S24_bc20__testmultiplegenomes.RAST.CDS.1682 or Psychrobacter_cryohalolentis_S24_bc20__testmultiplegenomes.RAST.CDS.304 or Psychrobacter_cryohalolentis_S24_bc20__testmultiplegenomes.RAST.CDS.1185 or Psychrobacter_cryohalolentis_S24_bc20__testmultiplegenomes.RAST.CDS.2411)

6. acetyl-CoA C-acyltransferase (tetradecanoyl-CoA) (r) (ACACT7r), EC 2.3.1.155, 2.3.1.16, 2.3.1.9
   Acetyl-CoA + Tetradecanoyl-CoA (n-C14:0CoA) <=> 3-oxopalmitoyl-CoA(4-) + CoA  (cytosol)
   Genes: Psychrobacter_cryohalolentis_S24_bc20__testmultiplegenomes.RAST.CDS.1185 or Psychrobacter_cryohalolentis_S24_bc20__testmultiplegenomes.RAST.CDS.2411 or Psychrobacter_cryohalolentis_S24_bc20__testmultiplegenomes.RAST.CDS.1682 or Psychrobacter_cryohalolentis_S24_bc20__testmultiplegenomes.RAST.CDS.304

7. Acetyl Coenzyme A Carboxylase (ACCOAC), EC 6.4.1.2
   Acetyl-CoA + ATP + Bicarbonate => ADP + H+ + Malonyl-CoA + phosphate  (cytosol)
   Genes: Psychrobacter_cryohalolentis_S24_bc20__testmultiplegenomes.RAST.CDS.183 or Psychrobacter_cryohalolentis_S24_bc20__testmultiplegenomes.RAST.CDS.516

8. Malonyl Coenzyme A-Acp Transacylase (MCOATA), EC 2.3.1.-, 2.3.1.0, 2.3.1.39
   acyl carrier protein + Malonyl-CoA <=> CoA + Malonyl-[acyl-carrier protein]  (cytosol)
   Genes: Psychrobacter_cryohalolentis_S24_bc20__testmultiplegenomes.RAST.CDS.583 or Psychrobacter_cryohalolentis_S24_bc20__testmultiplegenomes.RAST.CDS.581

9. Acetyl Coenzyme A Acp Transacylase (ACOATA), EC 2.3.1.-, 2.3.1.179, 2.3.1.180
   acyl carrier protein + Acetyl-CoA <=> Acetyl-ACP + CoA  (cytosol)
   Genes: Psychrobacter_cryohalolentis_S24_bc20__testmultiplegenomes.RAST.CDS.583

10. fatty-acid-CoA thioesterase (dodecanoate) (FACOAE120), EC 3.1.2.2
   Dodecanoyl-CoA (n-C12:0CoA) + H2O => CoA + laurate + H+  (cytosol)
   Genes: Psychrobacter_cryohalolentis_S24_bc20__testmultiplegenomes.RAST.CDS.2475

11. fatty-acid-CoA thioesterase (tetradecenoate) (FACOAE141)
   H2O + Tetradecenoyl-CoA (n-C14:1CoA) => CoA + H+ + tetradecenoate (n-C14:1)  (cytosol)
   Genes: Psychrobacter_cryohalolentis_S24_bc20__testmultiplegenomes.RAST.CDS.2475

12. fatty-acid-CoA thioesterase (hexadecanoate) (FACOAE160), EC 3.1.2.2, 3.1.2.22
   H2O + Palmitoyl-CoA (n-C16:0CoA) => CoA + H+ + Hexadecanoate (n-C16:0)  (cytosol)
   Genes: Psychrobacter_cryohalolentis_S24_bc20__testmultiplegenomes.RAST.CDS.2475

13. fatty-acid-CoA thioesterase (octadecanoate) (FACOAE180), EC 3.1.2.2
   H2O + Stearoyl-CoA (n-C18:0CoA) => CoA + H+ + octadecanoate (n-C18:0)  (cytosol)
   Genes: Psychrobacter_cryohalolentis_S24_bc20__testmultiplegenomes.RAST.CDS.2475

14. fatty-acid-CoA thioesterase (tetradecanoate) (HMR_0197)
   H2O + Tetradecanoyl-CoA (n-C14:0CoA) => CoA + H+ + tetradecanoate (n-C14:0)  (cytosol)
   Genes: Psychrobacter_cryohalolentis_S24_bc20__testmultiplegenomes.RAST.CDS.2475